EMBL GEMs Arthrobacter crystallopoietes BAB 32: Fatty acid activation
Organism: Arthrobacter crystallopoietes BAB 32
3 reactions and 3 genes.
The model file names no subsystems; reactions are grouped by the subsystem or pathway that their identifiers have in BiGG, VMH, KEGG or MetaCyc, so a group may be only a fragment of its pathway.

1. Fatty acid  CoA ligase  hexadecanoate, EC 6.2.1.3
   ATP + Coenzyme A + Hexadecanoate (n-C16:0) -> AMP + Palmitoyl-CoA (n-C16:0CoA) + Diphosphate  (cytosol)
   Genes: WP_005268102.1 or WP_005274055.1 or WP_081608550.1

2. Fatty acid  CoA ligase  hexadecenoate
   ATP + Coenzyme A + Hexadecenoate (n-C16:1) -> AMP + Hexadecenoyl-CoA (n-C16:1CoA) + Diphosphate  (cytosol)
   Genes: WP_005274055.1 or WP_081608550.1

3. Fatty acid  CoA ligase  octadecenoate
   ATP + Coenzyme A + Octadecenoate (n-C18:1) -> AMP + Octadecenoyl-CoA (n-C18:1CoA) + Diphosphate  (cytosol)
   Genes: WP_005274055.1 or WP_081608550.1

Genes: WP_005268102.1, WP_005274055.1, WP_081608550.1